A KEGG organism pathway
Organism: Azotobacter chroococcum (Prokaryotes > Bacteria > other Gammaproteobacteria > Azotobacter) (part 6 of 9)
The steps and any description are KEGG's general ones. This genome's genes are matched to them by orthology.

## Reaction sequence 91 (genes listed for only part of it)
1) Tetrahydrofolate <=> 5,10-Methylenetetrahydrofolate. Reaction R00945 (glyA), as in step 1 of reaction sequence 85.
2) 5,10-Methylenetetrahydrofolate <=> 5,10-Methenyltetrahydrofolate. 5,10-Methylenetetrahydrofolate + NADP+ <=> 5,10-Methenyltetrahydrofolate + NADPH (R01220, EC 1.5.1.5). Catalysed by methylenetetrahydrofolate dehydrogenase (NADP+) / methenyltetrahydrofolate cyclohydrolase: folD (Achr_23010).
3) 5,10-Methenyltetrahydrofolate <=> 10-Formyltetrahydrofolate. 5,10-Methenyltetrahydrofolate + H2O <=> 10-Formyltetrahydrofolate + H+ (R01655, EC 3.5.4.9). Catalysed by methylenetetrahydrofolate dehydrogenase (NADP+) / methenyltetrahydrofolate cyclohydrolase: folD.
4) 10-Formyltetrahydrofolate <=> Tetrahydrofolate. Reaction R00943. No gene is listed for this step.

## Reaction sequence 92 (genes listed for only part of it)
1) Pyruvate <=> (R)-2-Methylmalate. Reaction R07399. No gene is listed for this step.
2) (R)-2-Methylmalate <=> 2-Methylmaleate. (R)-2-Methylmalate <=> 2-Methylmaleate + H2O (R03896, EC 4.2.1.35). Catalysed by 3-isopropylmalate/(R)-2-methylmalate dehydratase large subunit: leuC; 3-isopropylmalate/(R)-2-methylmalate dehydratase small subunit: leuD.
3) 2-Methylmaleate <=> D-erythro-3-Methylmalate. 2-Methylmaleate + H2O <=> D-erythro-3-Methylmalate (R03898, EC 4.2.1.35). Catalysed by 3-isopropylmalate/(R)-2-methylmalate dehydratase large subunit: leuC; 3-isopropylmalate/(R)-2-methylmalate dehydratase small subunit: leuD.
4) D-erythro-3-Methylmalate <=> 2-Oxobutanoate. 2-Oxobutanoate + CO2 + NADH + H+ <=> D-erythro-3-Methylmalate + NAD+ (R00994, EC 1.1.1.85). Catalysed by 3-isopropylmalate dehydrogenase: leuB.

## Reaction sequence 93 (genes listed for only part of it)
1) 5-(2-Hydroxyethyl)-4-methylthiazole <=> 4-Methyl-5-(2-phosphooxyethyl)thiazole. Reaction R04448. No gene is listed for this step.
2) New starting compound: 4-Amino-5-hydroxymethyl-2-methylpyrimidine <=> 4-Amino-2-methyl-5-(phosphooxymethyl)pyrimidine. ATP + 4-Amino-5-hydroxymethyl-2-methylpyrimidine <=> ADP + 4-Amino-2-methyl-5-(phosphooxymethyl)pyrimidine (R03471, EC 2.7.1.49). Catalysed by hydroxymethylpyrimidine/phosphomethylpyrimidine kinase: thiD.
3) 4-Amino-2-methyl-5-(phosphooxymethyl)pyrimidine <=> 4-Amino-5-hydroxymethyl-2-methylpyrimidine diphosphate. Reaction R04509 (thiD), as in step 7 of reaction sequence 84.
4) 4-Amino-5-hydroxymethyl-2-methylpyrimidine diphosphate + 4-Methyl-5-(2-phosphooxyethyl)thiazole <=> Thiamin monophosphate. 4-Amino-5-hydroxymethyl-2-methylpyrimidine diphosphate + 4-Methyl-5-(2-phosphooxyethyl)thiazole <=> Diphosphate + Thiamin monophosphate (R03223, EC 2.5.1.3). Catalysed by thiamine-phosphate pyrophosphorylase: thiE.

## Reaction sequence 94 (genes listed for only part of it)
1) D-Fructose 6-phosphate <=> D-Glucosamine 6-phosphate. Reaction R00768 (glmS), as in step 1 of reaction sequence 27.
2) D-Glucosamine 6-phosphate <=> D-Galactosamine 6-phosphate. Reaction R12220. No gene is listed for this step.
3) D-Galactosamine 6-phosphate <=> alpha-D-Galactosamine 1-phosphate. Reaction R12221. No gene is listed for this step.
4) alpha-D-Galactosamine 1-phosphate <=> N-Acetyl-alpha-D-galactosamine 1-phosphate. Acetyl-CoA + alpha-D-Galactosamine 1-phosphate <=> CoA + N-Acetyl-alpha-D-galactosamine 1-phosphate (R12242, EC 2.3.1.276). Catalysed by UDP-N-acetylglucosamine diphosphorylase / glucose-1-phosphate thymidylyltransferase / UDP-N-acetylgalactosamine diphosphorylase / glucosamine-1-phosphate N-acetyltransferase / galactosamine-1-phosphate N-acetyltransferase: Achr_39830.
5) N-Acetyl-alpha-D-galactosamine 1-phosphate <=> UDP-N-acetyl-D-galactosamine. UTP + N-Acetyl-alpha-D-galactosamine 1-phosphate <=> Diphosphate + UDP-N-acetyl-D-galactosamine (R10183, EC 2.7.7.83). Catalysed by UDP-N-acetylglucosamine diphosphorylase / glucose-1-phosphate thymidylyltransferase / UDP-N-acetylgalactosamine diphosphorylase / glucosamine-1-phosphate N-acetyltransferase / galactosamine-1-phosphate N-acetyltransferase: Achr_39830.

## Reaction sequence 95 (genes listed for only part of it)
1) Triacylglycerol <=> 1,2-Diacyl-sn-glycerol. Triacylglycerol + H2O <=> 1,2-Diacyl-sn-glycerol + Fatty acid (R02250, EC 3.1.1.3). Catalysed by triacylglycerol lipase: Achr_34410.
2) 1,2-Diacyl-sn-glycerol <=> 1-Acylglycerol. 1,2-Diacyl-sn-glycerol + H2O <=> 1-Acylglycerol + Fatty acid (R02687, EC 3.1.1.3). Catalysed by triacylglycerol lipase: Achr_34410.
3) 1-Acylglycerol <=> Glycerol. Reaction R01351. No gene is listed for this step.

## Reaction sequence 96 (genes listed for only part of it)
1) D-Galactose <=> alpha-D-Galactose (R10619, EC 5.1.3.3). Catalysed by aldose 1-epimerase: Achr_39800.
2) alpha-D-Galactose <=> alpha-D-Galactose 1-phosphate. Reaction R01092. No gene is listed for this step.
3) alpha-D-Galactose 1-phosphate + UDP-glucose <=> UDP-alpha-D-galactose + D-Glucose 1-phosphate. Reaction R00955. No gene is listed for this step.
4) UDP-alpha-D-galactose <=> UDP-glucose. UDP-glucose <=> UDP-alpha-D-galactose (R00291, EC 5.1.3.2). Catalysed by UDP-glucose 4-epimerase: Achr_26580, Achr_34730, galE (Achr_7010).

## Reaction sequence 97
1) Starch <=> D-Glucose 1-phosphate. Starch + Orthophosphate <=> Amylose + D-Glucose 1-phosphate (R02111, EC 2.4.1.1). Catalysed by glycogen phosphorylase: glgP (Achr_6250); 4-alpha-glucanotransferase: malQ (Achr_19960).
2) D-Glucose 1-phosphate <=> D-Glucose 6-phosphate (R08639, EC 5.4.2.2). Catalysed by phosphomannomutase / phosphoglucomutase: algC.

## Reaction sequence 98 (genes listed for only part of it)
1) Sedoheptulose 7-phosphate <=> D-glycero-alpha-D-manno-Heptose 7-phosphate (R09769, EC 5.3.1.28). Catalysed by D-sedoheptulose 7-phosphate isomerase: gmhA.
2) D-glycero-alpha-D-manno-Heptose 7-phosphate <=> D-glycero-alpha-D-manno-Heptose 1,7-bisphosphate. Reaction R09770. No gene is listed for this step.
3) D-glycero-alpha-D-manno-Heptose 1,7-bisphosphate <=> D-glycero-alpha-D-manno-Heptose 1-phosphate. D-glycero-alpha-D-manno-Heptose 1,7-bisphosphate + H2O <=> D-glycero-alpha-D-manno-Heptose 1-phosphate + Orthophosphate (R09771, EC 3.1.3.83). Catalysed by D-glycero-D-manno-heptose 1,7-bisphosphate phosphatase: Achr_1160.
4) D-glycero-alpha-D-manno-Heptose 1-phosphate <=> GDP-D-glycero-alpha-D-manno-heptose. Reaction R09772. No gene is listed for this step.

## Reaction sequence 99 (genes listed for only part of it)
1) Lycopene <=> delta-Carotene. Reaction R06963. No gene is listed for this step.
2) delta-Carotene <=> alpha-Carotene (R06962, EC 5.5.1.19). Catalysed by lycopene beta-cyclase: crtY.
3) alpha-Carotene <=> Zeinoxanthin. alpha-Carotene + 2 Reduced ferredoxin + H+ + Oxygen <=> Zeinoxanthin + 2 Oxidized ferredoxin + H2O (R07530, EC 1.14.15.24). Catalysed by beta-carotene 3-hydroxylase: crtZ.
4) Zeinoxanthin <=> Lutein. Reaction R07531. No gene is listed for this step.

## Reaction sequence 100 (genes listed for only part of it)
1) S,S-Dimethyl-beta-propiothetin <=> 3-(Methylthio)propanoate. Reaction R10333. No gene is listed for this step.
2) 3-(Methylthio)propanoate <=> 3-(Methylthio)propanoyl-CoA. ATP + 3-(Methylthio)propanoate + CoA <=> AMP + Diphosphate + 3-(Methylthio)propanoyl-CoA (R10820, EC 6.2.1.44). Catalysed by 3-(methylthio)propionyl---CoA ligase: Achr_20620.
3) 3-(Methylthio)propanoyl-CoA <=> 3-(Methylthio)acryloyl-CoA. 3-(Methylthio)propanoyl-CoA + Acceptor <=> 3-(Methylthio)acryloyl-CoA + Reduced acceptor (R11130, EC 1.3.99.41). Catalysed by 3-(methylsulfanyl)propanoyl-CoA dehydrogenase: Achr_20580, Achr_26400, Achr_6040.
4) 3-(Methylthio)acryloyl-CoA <=> Methanethiol + Acetaldehyde. Reaction R10936. No gene is listed for this step.

## Further reactions
  3-Hydroxypropionyl-CoA <=> Propenoyl-CoA. 3-Hydroxypropionyl-CoA <=> Propenoyl-CoA + H2O (R03045, EC 4.2.1.17). Catalysed by enoyl-CoA hydratase: Achr_20990, Achr_31480; 3-hydroxyacyl-CoA dehydrogenase / enoyl-CoA hydratase / 3-hydroxybutyryl-CoA epimerase / enoyl-CoA isomerase: Achr_26410, fadB.
  Propenoyl-CoA <=> Propanoyl-CoA. Propanoyl-CoA + NADP+ <=> Propenoyl-CoA + NADPH + H+ (R00919, EC 1.3.1.-). Catalysed by acrylyl-CoA reductase (NADPH): Achr_19860.
  (3S)-Citramalyl-CoA <=> Acetyl-CoA + Pyruvate (R00237, EC 4.1.3.25). Catalysed by (S)-citramalyl-CoA lyase: Achr_13840.
  3-Oxo-OPC8-CoA <=> OPC6-CoA. OPC6-CoA + Acetyl-CoA <=> CoA + 3-Oxo-OPC8-CoA (R07891, EC 2.3.1.16). Catalysed by acetyl-CoA acyltransferase: fadA.
  3-Oxo-OPC6-CoA <=> OPC4-CoA. OPC4-CoA + Acetyl-CoA <=> CoA + 3-Oxo-OPC6-CoA (R07895, EC 2.3.1.16). Catalysed by acetyl-CoA acyltransferase: fadA.
  3-Oxo-OPC4-CoA <=> (+)-7-Isojasmonic acid CoA. (+)-7-Isojasmonic acid CoA + Acetyl-CoA <=> CoA + 3-Oxo-OPC4-CoA (R07899, EC 2.3.1.16). Catalysed by acetyl-CoA acyltransferase: fadA.
  2-Oxoglutarate + Acetyl-CoA <=> (R)-2-Hydroxybutane-1,2,4-tricarboxylate. Acetyl-CoA + H2O + 2-Oxoglutarate <=> (R)-2-Hydroxybutane-1,2,4-tricarboxylate + CoA (R00271, EC 2.3.3.14). Catalysed by homocitrate synthase NifV: nifV (Achr_1500).
  Acetoacetyl-CoA <=> (R)-3-Hydroxybutanoyl-CoA. (R)-3-Hydroxybutanoyl-CoA + NADP+ <=> Acetoacetyl-CoA + NADPH + H+ (R01977, EC 1.1.1.36). Catalysed by acetoacetyl-CoA reductase: phbB (Achr_22890).
  (R)-3-Hydroxybutanoyl-CoA <=> Crotonoyl-CoA. (R)-3-Hydroxybutanoyl-CoA <=> Crotonoyl-CoA + H2O (R03027, EC 4.2.1.55). Catalysed by 3-hydroxybutyryl-CoA dehydratase: phaJ (Achr_17630).
  2-Oxoglutarate <=> L-Glutamate. L-Glutamate + NADP+ + H2O <=> 2-Oxoglutarate + Ammonia + NADPH + H+ (R00248, EC 1.4.1.13). Catalysed by glutamate synthase (NADPH) large chain: gltB (Achr_6680); glutamate synthase (NADPH) small chain: gltD (Achr_6690).
  D-Erythrose 4-phosphate + Glycerone phosphate <=> Sedoheptulose 1,7-bisphosphate. Sedoheptulose 1,7-bisphosphate <=> Glycerone phosphate + D-Erythrose 4-phosphate (R01829, EC 4.1.2.13). Catalysed by fructose-bisphosphate aldolase, class II: fba.
  trans-Anhydromevalonate 5-phosphate <=> Isopentenyl phosphate. trans-Anhydromevalonate 5-phosphate <=> Isopentenyl phosphate + CO2 (R12895, EC 4.1.1.126). Catalysed by flavin prenyltransferase: Achr_18790, ubiX.
  2-Phosphoglycolate <=> Glycolate. 2-Phosphoglycolate + H2O <=> Glycolate + Orthophosphate (R01334, EC 3.1.3.18). Catalysed by phosphoglycolate phosphatase: Achr_28010, gph2 (Achr_4910).
  Uridine <=> alpha-D-Ribose 1-phosphate. Uridine + Orthophosphate <=> Uracil + alpha-D-Ribose 1-phosphate (R01876, EC 2.4.2.2). Catalysed by purine/pyrimidine-nucleoside phosphorylase: Achr_18000.
  Demethylmenaquinol <=> Menaquinol. Demethylmenaquinol + S-Adenosyl-L-methionine <=> Menaquinol + S-Adenosyl-L-homocysteine (R09736, EC 2.1.1.163). Catalysed by demethylmenaquinone methyltransferase / 2-methoxy-6-polyprenyl-1,4-benzoquinol methylase: ubiE.
  Xylitol <=> D-Xylulose. Xylitol + NAD+ <=> D-Xylulose + NADH + H+ (R01896, EC 1.1.1.9). Catalysed by D-xylulose reductase: Achr_19720.
  5-Carboxy-2-pentenoyl-CoA <=> (3S)-3-Hydroxyadipyl-CoA. 5-Carboxy-2-pentenoyl-CoA + H2O <=> (3S)-3-Hydroxyadipyl-CoA (R06942, EC 4.2.1.17). Catalysed by enoyl-CoA hydratase: Achr_20990, Achr_31480; 3-hydroxyacyl-CoA dehydrogenase / enoyl-CoA hydratase / 3-hydroxybutyryl-CoA epimerase / enoyl-CoA isomerase: Achr_26410, fadB.
  (3S)-3-Hydroxyadipyl-CoA <=> 3-Oxoadipyl-CoA. (3S)-3-Hydroxyadipyl-CoA + NAD+ <=> 3-Oxoadipyl-CoA + NADH + H+ (R06941, EC 1.1.1.157, 1.1.1.35). Catalysed by 3-hydroxybutyryl-CoA dehydrogenase: hbd (Achr_20590), paac1 (Achr_20920), paaC (Achr_20930), Achr_39910; 3-hydroxyacyl-CoA dehydrogenase / enoyl-CoA hydratase / 3-hydroxybutyryl-CoA epimerase / enoyl-CoA isomerase: Achr_26410, fadB.
  3-Oxoadipyl-CoA <=> Succinyl-CoA. Succinyl-CoA + Acetyl-CoA <=> CoA + 3-Oxoadipyl-CoA (R00829, EC 2.3.1.16). Catalysed by acetyl-CoA acyltransferase: fadA.
  Coproporphyrin III <=> Fe-coproporphyrin III. Fe-coproporphyrin III + 2 H+ <=> Coproporphyrin III + Fe2+ (R11329, EC 4.99.1.9). Catalysed by protoporphyrin/coproporphyrin ferrochelatase: hemH.
  L-Galactose <=> L-Galactono-1,4-lactone. L-Galactose + NAD+ <=> L-Galactono-1,4-lactone + NADH + H+ (R07675, EC 1.1.1.122). Catalysed by D-threo-aldose 1-dehydrogenase: Achr_14650.
  Pyruvate <=> L-Alanine. L-Alanine + 2-Oxoglutarate <=> Pyruvate + L-Glutamate (R00258, EC 2.6.1.2). Catalysed by alanine-synthesizing transaminase: alaT (Achr_27360).
  N-Acetyl-L-citrulline <=> L-Citrulline. N-Acetyl-L-citrulline + H2O <=> Acetate + L-Citrulline (R09107, EC 3.5.1.16). Catalysed by acetylornithine deacetylase: argE.
  Anthraniloyl-CoA <=> 2-Methylquinolin-4-ol. Anthraniloyl-CoA + 2 Malonyl-CoA <=> 2-Methylquinolin-4-ol + 3 CO2 + 3 CoA (R12049, EC 2.3.1.-). Catalysed by acyl carrier protein: acp (Achr_27930).
  Indoleglycerol phosphate <=> Indole. Indoleglycerol phosphate <=> Indole + D-Glyceraldehyde 3-phosphate (R02340, EC 4.2.1.20). Catalysed by tryptophan synthase alpha chain: trpA; tryptophan synthase beta chain: trpB.
  Nitrogen <=> Ammonia. 16 ATP + Nitrogen + 8 Reduced ferredoxin + 8 H+ + 16 H2O <=> 16 Orthophosphate + 16 ADP + 8 Oxidized ferredoxin + 2 Ammonia + Hydrogen (R05185, EC 1.18.6.1). Catalysed by nitrogenase molybdenum-iron protein alpha chain: nifD (Achr_1270); nitrogenase iron protein NifH: nifH (Achr_1260); nitrogenase molybdenum-iron protein beta chain: nifK (Achr_1280).
  Nitrogen <=> Ammonia. 12 Reduced ferredoxin + 12 H+ + Nitrogen + 40 ATP + 40 H2O <=> 12 Oxidized ferredoxin + 3 Hydrogen + 2 Ammonia + 40 ADP + 40 Orthophosphate (R12084, EC 1.18.6.2). Catalysed by vanadium-dependent nitrogenase alpha chain: vnfD (Achr_2530); vanadium-dependent nitrogenase beta chain: vnfK (Achr_2510); vanadium nitrogenase delta subunit: vnfG (Achr_2520); vanadium nitrogenase iron protein: vnfH (Achr_2560).
  L-2-Amino-6-oxoheptanedioate <=> meso-2,6-Diaminoheptanedioate. meso-2,6-Diaminoheptanedioate + NADP+ + H2O <=> L-2-Amino-6-oxoheptanedioate + Ammonia + NADPH + H+ (R02755, EC 1.4.1.16). Catalysed by diaminopimelate dehydrogenase: Achr_22250.
  Acetate <=> Acetyl-CoA. ATP + Acetate + CoA <=> AMP + Diphosphate + Acetyl-CoA (R00235, EC 6.2.1.1). Catalysed by acetyl-CoA synthetase: Achr_5300.
  2-Aminomuconate semialdehyde <=> 2-Aminomuconate. 2-Aminomuconate semialdehyde + NAD+ + H2O <=> 2-Aminomuconate + H+ + NADH (R03889, EC 1.2.1.32). Catalysed by aminomuconate-semialdehyde/2-hydroxymuconate-6-semialdehyde dehydrogenase: xylG.
  CO2 <=> CO. CO + H2O + 2 Oxidized ferredoxin <=> CO2 + 2 Reduced ferredoxin + 2 H+ (R07157, EC 1.2.7.4). Catalysed by anaerobic carbon-monoxide dehydrogenase iron sulfur subunit: cooF (Achr_4460); anaerobic carbon-monoxide dehydrogenase catalytic subunit: cooS (Achr_4450).
  5,10-Methylenetetrahydrofolate <=> 5-Methyltetrahydrofolate. 5-Methyltetrahydrofolate + NAD+ <=> 5,10-Methylenetetrahydrofolate + NADH + H+ (R07168, EC 1.5.1.54). Catalysed by methylenetetrahydrofolate reductase (NADH): metF (Achr_38180).
  L-4-Hydroxyphenylglycine + L-Arginine + L-Serine <=> Nocardicin G. 5 ATP + 3 L-4-Hydroxyphenylglycine + L-Arginine + L-Serine + H2O <=> 5 AMP + 5 Diphosphate + Nocardicin G + L-4-Hydroxyphenylglycyl-L-arginine (R10880). Catalysed by MbtH protein: Achr_38950, Achr_39010, Achr_f2150.
  D-Glyceraldehyde 3-phosphate <=> 3-Phospho-D-glycerate. D-Glyceraldehyde 3-phosphate + NADP+ + H2O <=> 3-Phospho-D-glycerate + NADPH + H+ (R01058, EC 1.2.1.9). Catalysed by glyceraldehyde-3-phosphate dehydrogenase (NADP+): Achr_22280.
  Thiamin monophosphate <=> Thiamine. Thiamin monophosphate + H2O <=> Thiamine + Orthophosphate (R02135, EC 3.1.3.100). Catalysed by ribosome biogenesis GTPase / thiamine phosphate phosphatase: Achr_33740.
  UDP-N-acetyl-alpha-D-glucosamine <=> UDP-2-acetamido-4-dehydro-2,6-dideoxyglucose. UDP-N-acetyl-alpha-D-glucosamine <=> UDP-2-acetamido-4-dehydro-2,6-dideoxyglucose + H2O (R10266, EC 4.2.1.135). Catalysed by UDP-N-acetylglucosamine 4,6-dehydratase: wbpM (Achr_17710).
  L-Threonine <=> 2-Oxobutanoate. L-Threonine <=> 2-Oxobutanoate + Ammonia (R00996, EC 4.3.1.19). Catalysed by threonine dehydratase: ilvA (Achr_3820).
  7,8-Dihydroneopterin 3'-triphosphate <=> 6-Pyruvoyltetrahydropterin. 7,8-Dihydroneopterin 3'-triphosphate <=> 6-Pyruvoyltetrahydropterin + Triphosphate (R04286, EC 4.2.3.12). Catalysed by 6-pyruvoyltetrahydropterin/6-carboxytetrahydropterin synthase: Achr_19180.
  Ammonia <=> L-Glutamine. ATP + L-Glutamate + Ammonia <=> ADP + Orthophosphate + L-Glutamine (R00253, EC 6.3.1.2). Catalysed by glutamine synthetase: Achr_13990, Achr_3310, spuB (Achr_3330), glnA (Achr_6100).
  (2R)-3-Sulfolactate <=> 3-Sulfopyruvate. (2R)-3-Sulfolactate + NAD+ <=> 3-Sulfopyruvate + NADH + H+ (R07136, EC 1.1.1.37). Catalysed by malate dehydrogenase: mdh.
  L-Aspartate 4-semialdehyde <=> L-2,4-Diaminobutanoate. L-Glutamate + L-Aspartate 4-semialdehyde <=> 2-Oxoglutarate + L-2,4-Diaminobutanoate (R06977, EC 2.6.1.76). Catalysed by diaminobutyrate-2-oxoglutarate transaminase: Achr_38860.
  3-Oxopropanoate <=> Acetyl-CoA. 3-Oxopropanoate + CoA + NAD+ <=> Acetyl-CoA + CO2 + NADH + H+ (R00705, EC 1.2.1.18, 1.2.1.27). Catalysed by malonate-semialdehyde dehydrogenase (acetylating) / methylmalonate-semialdehyde dehydrogenase: Achr_24260, Achr_31470.
  3-Oxopropanoate <=> Acetyl-CoA. 3-Oxopropanoate + CoA + NADP+ <=> Acetyl-CoA + CO2 + NADPH + H+ (R00706, EC 1.2.1.18). Catalysed by malonate-semialdehyde dehydrogenase (acetylating) / methylmalonate-semialdehyde dehydrogenase: Achr_24260, Achr_31470.
  Palmitoyl-CoA <=> 3-Dehydrosphinganine. Palmitoyl-CoA + L-Serine <=> 3-Dehydrosphinganine + CoA + CO2 (R01281, EC 2.3.1.50). Catalysed by serine palmitoyltransferase: Achr_7370.
  Acetoacetate <=> (R)-3-Hydroxybutanoate. (R)-3-Hydroxybutanoate + NAD+ <=> Acetoacetate + NADH + H+ (R01361, EC 1.1.1.30). Catalysed by 3-hydroxybutyrate dehydrogenase: Achr_25970.
  L-Arginine <=> N2-Succinyl-L-arginine. Succinyl-CoA + L-Arginine <=> CoA + N2-Succinyl-L-arginine (R00832, EC 2.3.1.109). Catalysed by arginine N-succinyltransferase: Achr_13880, Achr_13890.
  N2-Succinyl-L-ornithine <=> N-Succinyl-L-glutamate 5-semialdehyde. N2-Succinyl-L-ornithine + 2-Oxoglutarate <=> N-Succinyl-L-glutamate 5-semialdehyde + L-Glutamate (R04217, EC 2.6.1.81). Catalysed by succinylornithine aminotransferase: argD (Achr_13870).
  L-Serine <=> Pyruvate. L-Serine <=> Pyruvate + Ammonia (R00220, EC 4.3.1.17, 4.3.1.19). Catalysed by L-serine dehydratase: sdaA (Achr_21360); threonine dehydratase: ilvA.
  8-Amino-7-(carboxyamino)nonanoate <=> Dethiobiotin. 8-Amino-7-(carboxyamino)nonanoate + ATP <=> Dethiobiotin + ADP + Orthophosphate (R12934, EC 6.3.3.3). Catalysed by dethiobiotin synthetase: bioD.
  CDP-4-dehydro-6-deoxy-D-glucose <=> CDP-4-dehydro-3,6-dideoxy-D-glucose. CDP-4-dehydro-3,6-dideoxy-D-glucose + NAD+ + H2O <=> CDP-4-dehydro-6-deoxy-D-glucose + NADH + H+ (R03391, EC 1.17.1.1). Catalysed by CDP-4-dehydro-6-deoxyglucose reductase, E3: Achr_36740.
  CDP-4-dehydro-6-deoxy-D-glucose <=> CDP-4-dehydro-3,6-dideoxy-D-glucose. CDP-4-dehydro-3,6-dideoxy-D-glucose + NADP+ + H2O <=> CDP-4-dehydro-6-deoxy-D-glucose + NADPH + H+ (R03392, EC 1.17.1.1). Catalysed by CDP-4-dehydro-6-deoxyglucose reductase, E3: Achr_36740.
  1D-myo-Inositol 3-phosphate <=> myo-Inositol. 1D-myo-Inositol 3-phosphate + H2O <=> myo-Inositol + Orthophosphate (R01187, EC 3.1.3.25). Catalysed by myo-inositol-1(or 4)-monophosphatase: suhB (Achr_10010).
  L-Arginine <=> Agmatine. L-Arginine <=> Agmatine + CO2 (R00566, EC 4.1.1.19). Catalysed by arginine decarboxylase: Achr_18280; arginine decarboxylase: speA (Achr_34210).
  N-Acetylputrescine <=> N4-Acetylaminobutanal. N-Acetylputrescine + H2O + Oxygen <=> N4-Acetylaminobutanal + Ammonia + Hydrogen peroxide (R04025, EC 1.4.3.4). Catalysed by monoamine oxidase: Achr_38230.
  gamma-L-Glutamylputrescine <=> gamma-Glutamyl-gamma-aminobutyraldehyde. gamma-L-Glutamylputrescine + H2O + Oxygen <=> gamma-Glutamyl-gamma-aminobutyraldehyde + Ammonia + Hydrogen peroxide (R07415, EC 1.4.3.-). Catalysed by gamma-glutamylputrescine oxidase: Achr_24660, Achr_37360.
  2-Oxo-2,3-dihydrofuran-5-acetate <=> 3-Oxoadipate. 2-Oxo-2,3-dihydrofuran-5-acetate + H2O <=> 3-Oxoadipate (R02991, EC 3.1.1.24). Catalysed by 3-oxoadipate enol-lactonase: pcaD (Achr_12070).
  1-Acyl-sn-glycerol 3-phosphate <=> Phosphatidate. Phosphatidate + CoA <=> 1-Acyl-sn-glycerol 3-phosphate + Acyl-CoA (R02241, EC 2.3.1.51). Catalysed by 1-acyl-sn-glycerol-3-phosphate acyltransferase: Achr_1170.
  2,5-Dioxopentanoate <=> 2-Oxoglutarate. 2,5-Dioxopentanoate + NADP+ + H2O <=> 2-Oxoglutarate + NADPH + H+ (R00264, EC 1.2.1.26). Catalysed by 2,5-dioxopentanoate dehydrogenase: Achr_3120.
  (S)-1-Pyrroline-5-carboxylate <=> L-Proline. L-Proline + NAD+ <=> (S)-1-Pyrroline-5-carboxylate + NADH + H+ (R01248, EC 1.5.1.2). Catalysed by pyrroline-5-carboxylate reductase: proC.
  N6-Hydroxy-L-lysine <=> N6-Acetyl-N6-hydroxy-L-lysine. Acetyl-CoA + N6-Hydroxy-L-lysine <=> CoA + N6-Acetyl-N6-hydroxy-L-lysine (R03168, EC 2.3.1.102). Catalysed by acetyl CoA:N6-hydroxylysine acetyl transferase: Achr_f2190.
  Canthaxanthin <=> Phoenicoxanthin. Canthaxanthin + 2 Reduced ferredoxin + H+ + Oxygen <=> Phoenicoxanthin + 2 Oxidized ferredoxin + H2O (R07568, EC 1.14.15.24). Catalysed by beta-carotene 3-hydroxylase: crtZ.
  Phoenicoxanthin <=> Astaxanthin. Phoenicoxanthin + 2 Reduced ferredoxin + H+ + Oxygen <=> Astaxanthin + 2 Oxidized ferredoxin + H2O (R07572, EC 1.14.15.24). Catalysed by beta-carotene 3-hydroxylase: crtZ.
  Prephenate <=> 3-(4-Hydroxyphenyl)pyruvate. Prephenate + NAD+ <=> 3-(4-Hydroxyphenyl)pyruvate + CO2 + NADH + H+ (R01728, EC 1.3.1.12). Catalysed by cyclohexadieny/prephenate dehydrogenase / 3-phosphoshikimate 1-carboxyvinyltransferase: aroA.
  4-Aminobutanoate <=> Succinate semialdehyde. 4-Aminobutanoate + 2-Oxoglutarate <=> Succinate semialdehyde + L-Glutamate (R01648, EC 2.6.1.19). Catalysed by 5-aminovalerate/4-aminobutyrate aminotransferase: gabT.
  Succinate semialdehyde <=> Succinate. Succinate semialdehyde + NAD+ + H2O <=> Succinate + NADH + H+ (R00713, EC 1.2.1.16). Catalysed by succinate-semialdehyde dehydrogenase / glutarate-semialdehyde dehydrogenase: gabD.
  Succinate semialdehyde <=> Succinate. Succinate semialdehyde + NADP+ + H2O <=> Succinate + NADPH + H+ (R00714, EC 1.2.1.16, 1.2.1.79). Catalysed by succinate-semialdehyde dehydrogenase / glutarate-semialdehyde dehydrogenase: gabD.
  L-Arogenate <=> L-Phenylalanine. L-Arogenate <=> L-Phenylalanine + H2O + CO2 (R00691, EC 4.2.1.51). Catalysed by chorismate mutase / prephenate dehydratase: pheA.
  L-Ornithine <=> Putrescine. L-Ornithine <=> Putrescine + CO2 (R00670, EC 4.1.1.17). Catalysed by ornithine decarboxylase: speC (Achr_30260).
  Hexadecanoic acid <=> Palmitoyl-CoA. ATP + Hexadecanoic acid + CoA <=> AMP + Palmitoyl-CoA + Diphosphate (R01280, EC 6.2.1.3). Catalysed by long-chain-fatty-acid---CoA ligase: Achr_14370, Achr_17640.
  Ubiquinone + NADH + H+ => Ubiquinol + NAD+. Ubiquinone + NADH + H+ + 4 H+ <=> Ubiquinol + NAD+ + 4 H+ (R11945, EC 7.1.1.2). Catalysed by NADH-quinone oxidoreductase subunit A: nuoA (Achr_19340); NADH-quinone oxidoreductase subunit B: nuoB (Achr_19330); NADH-quinone oxidoreductase subunit E: nuoE (Achr_19310); NADH-quinone oxidoreductase subunit F: nuoF (Achr_19300); NADH-quinone oxidoreductase subunit G: nuoG (Achr_19290); NADH-quinone oxidoreductase subunit H: nuoH (Achr_19280); NADH-quinone oxidoreductase subunit I: nuoI (Achr_19270); NADH-quinone oxidoreductase subunit J: nuoJ (Achr_19260); NADH-quinone oxidoreductase subunit K: nuoK (Achr_19250); NADH-quinone oxidoreductase subunit L: nuoL (Achr_19240); NADH-quinone oxidoreductase subunit M: nuoM (Achr_19230); NADH-quinone oxidoreductase subunit N: nuoN (Achr_19220); NADH-quinone oxidoreductase subunit C/D: nuocd (Achr_19320).
  D-Ribose 5-phosphate <=> 5-Phospho-alpha-D-ribose 1-diphosphate. ATP + D-Ribose 5-phosphate <=> AMP + 5-Phospho-alpha-D-ribose 1-diphosphate (R01049, EC 2.7.6.1). Catalysed by ribose-phosphate pyrophosphokinase: Achr_5240, prsA (Achr_8940).
  2-Oxoadipate <=> Glutaryl-CoA. 2-Oxoadipate + CoA + NAD+ <=> Glutaryl-CoA + CO2 + NADH + H+ (R01933, EC 1.2.1.-). Catalysed by dihydrolipoyl dehydrogenase: lpdA; 2-oxoglutarate dehydrogenase E2 component (dihydrolipoamide succinyltransferase): sucB.
  3-Dehydroshikimate <=> 3,4-Dihydroxybenzoate. 3-Dehydroshikimate <=> 3,4-Dihydroxybenzoate + H2O (R01627, EC 4.2.1.118). Catalysed by 3-dehydroshikimate dehydratase: hppD.
  Malonyl-[acyl-carrier protein] + Hexadecanoyl-[acp] <=> 3-Oxostearoyl-[acp]. Hexadecanoyl-[acp] + Malonyl-[acyl-carrier protein] <=> 3-Oxostearoyl-[acp] + Acyl-carrier protein + CO2 (R07762, EC 2.3.1.179, 2.3.1.41). Catalysed by 3-oxoacyl-[acyl-carrier-protein] synthase I: fabB; 3-oxoacyl-[acyl-carrier-protein] synthase II: fabF, Achr_35590.
  3-Oxostearoyl-[acp] <=> (3R)-3-Hydroxyoctadecanoyl-[acyl-carrier protein]. 3-Oxostearoyl-[acp] + NADPH + H+ <=> (3R)-3-Hydroxyoctadecanoyl-[acyl-carrier protein] + NADP+ (R07763, EC 1.1.1.100). Catalysed by 3-oxoacyl-[acyl-carrier protein] reductase: fabG, Achr_34750, Achr_f30, Achr_f450.
  (3R)-3-Hydroxyoctadecanoyl-[acyl-carrier protein] <=> (2E)-Octadecenoyl-[acp]. (3R)-3-Hydroxyoctadecanoyl-[acyl-carrier protein] <=> (2E)-Octadecenoyl-[acp] + H2O (R07764, EC 2.3.1.-, 4.2.1.-). Catalysed by 3-hydroxyacyl-[acyl-carrier-protein] dehydratase: fabZ.
  (2E)-Octadecenoyl-[acp] <=> Octadecanoyl-[acyl-carrier protein]. (2E)-Octadecenoyl-[acp] + NADH + H+ <=> Octadecanoyl-[acyl-carrier protein] + NAD+ (R07765, EC 1.3.1.9). Catalysed by enoyl-[acyl-carrier protein] reductase I: fabI, Achr_40280.
  Retinol <=> Retinal. Retinol + NAD+ <=> Retinal + NADH + H+ (R02124, EC 1.1.1.1). Catalysed by S-(hydroxymethyl)glutathione dehydrogenase / alcohol dehydrogenase: Achr_11610; alcohol dehydrogenase, propanol-preferring: Achr_33250, Achr_490.
  Links beta-Carotene and Zeaxanthin. beta-Carotene + 4 Reduced ferredoxin + 2 H+ + 2 Oxygen <=> Zeaxanthin + 4 Oxidized ferredoxin + 2 H2O (R09747, EC 1.14.15.24). Catalysed by beta-carotene 3-hydroxylase: crtZ.
  CoA <=> Acyl-carrier protein. CoA + Apo-[acyl-carrier protein] <=> Adenosine 3',5'-bisphosphate + Acyl-carrier protein (R01625, EC 2.7.8.7). Catalysed by enterobactin synthetase component D / holo-[acyl-carrier protein] synthase: pcpS (Achr_15990).
  Acyl-carrier protein <=> Pantetheine 4'-phosphate. Acyl-carrier protein + H2O <=> Pantetheine 4'-phosphate + Apo-[acyl-carrier protein] (R01623, EC 3.1.4.14). Catalysed by acyl carrier protein phosphodiesterase: Achr_12380.
  Pantetheine 4'-phosphate <=> Dephospho-CoA. Dephospho-CoA + H2O <=> Pantetheine 4'-phosphate + AMP (R03036, EC 3.6.1.9). Catalysed by nucleoside triphosphate diphosphatase: mazG (Achr_12680).
  Acetoacetyl-CoA <=> (S)-3-Hydroxybutanoyl-CoA. (S)-3-Hydroxybutanoyl-CoA + NADP+ <=> Acetoacetyl-CoA + NADPH + H+ (R01976, EC 1.1.1.157). Catalysed by 3-hydroxybutyryl-CoA dehydrogenase: hbd, paac1, paaC, Achr_39910.
  (S)-3-Hydroxybutanoyl-CoA <=> (R)-3-Hydroxybutanoyl-CoA (R03276, EC 5.1.2.3). Catalysed by 3-hydroxyacyl-CoA dehydrogenase / enoyl-CoA hydratase / 3-hydroxybutyryl-CoA epimerase / enoyl-CoA isomerase: Achr_26410, fadB.
  (R)-3-Hydroxybutanoyl-CoA <=> Poly-beta-hydroxybutyrate. n (R)-3-Hydroxybutanoyl-CoA <=> Poly-beta-hydroxybutyrate + n CoA (R04254, EC 2.3.1.304). Catalysed by poly[(R)-3-hydroxyalkanoate] polymerase subunit PhaC: phbC (Achr_22910), Achr_5170.
  3-Oxopropanoate <=> beta-Alanine. L-Alanine + 3-Oxopropanoate <=> Pyruvate + beta-Alanine (R00907, EC 2.6.1.18). Catalysed by beta-alanine--pyruvate transaminase: Achr_23770.
  Propanoyl-CoA <=> Propanoyl phosphate. Propanoyl-CoA + Orthophosphate <=> Propanoyl phosphate + CoA (R00921, EC 2.3.1.8). Catalysed by phosphate acetyltransferase: pta-3; phosphate acetyltransferase: pta-1, pta-2.
  Propanoyl-CoA <=> 2-Methylacetoacetyl-CoA. Propanoyl-CoA + Acetyl-CoA <=> CoA + 2-Methylacetoacetyl-CoA (R00927, EC 2.3.1.16). Catalysed by acetyl-CoA acyltransferase: fadA.
  Propanoyl-CoA <=> Enzyme N6-(S-propyldihydrolipoyl)lysine. Propanoyl-CoA + Enzyme N6-(dihydrolipoyl)lysine <=> CoA + Enzyme N6-(S-propyldihydrolipoyl)lysine (R10998, EC 2.3.1.168). Catalysed by 2-oxoisovalerate dehydrogenase E2 component (dihydrolipoyl transacylase): Achr_31370.
  2,5-Dichloro-4-oxohex-2-enedioate <=> 2,5-Dichloro-carboxymethylenebut-2-en-4-olide. 2,5-Dichloro-carboxymethylenebut-2-en-4-olide + H2O <=> 2,5-Dichloro-4-oxohex-2-enedioate (R06835, EC 3.1.1.45). Catalysed by carboxymethylenebutenolidase: Achr_14940.
  L-Glutamate <=> L-Glutamine. L-Glutamine + H2O <=> L-Glutamate + Ammonia (R00256, EC 3.5.1.38, 6.3.5.5). Catalysed by carbamoyl-phosphate synthase large subunit: carB; carbamoyl-phosphate synthase small subunit: carA; glutamin-(asparagin-)ase: Achr_33940.
  2-Oxoglutaramate <=> 2-Oxoglutarate. 2-Oxoglutaramate + H2O <=> 2-Oxoglutarate + Ammonia (R00269, EC 3.5.1.3). Catalysed by omega-amidase: Achr_10230.
  L-Glutamate <=> D-Glutamate (R00260, EC 5.1.1.3). Catalysed by glutamate racemase: murI (Achr_9040).
  2-Oxoglutarate <=> L-Glutamate. 2 L-Glutamate + NADP+ <=> L-Glutamine + 2-Oxoglutarate + NADPH + H+ (R00114, EC 1.4.1.13). Catalysed by glutamate synthase (NADPH) large chain: gltB; glutamate synthase (NADPH) small chain: gltD.

This pathway is Metabolic pathways - Azotobacter chroococcum.
KEGG pathway acx01100
